One subsystem of SRR9274819.asm1 (Gibbons-Lab/2021_microbiome_course_data), a genome-scale metabolic model of an organism or community that the file does not name: 13 reactions and 8 genes.
The model file names no subsystems; reactions are grouped by the subsystem or pathway that their identifiers have in BiGG, VMH, KEGG or MetaCyc, so a group may be only a fragment of its pathway.

1. Alcohol dehydrogenase (butanol) NADP depnedent, EC 1.1.1.-, 1.1.1.1, 1.1.1.188, 1.1.1.2, 1.1.1.21
   Butanol + NADP+ → Butanal + H+ + NADPH  (cytosol)
   Genes: k141_23_59

2. Butanol synthase, EC 1.1.1.-
   Butanal + H+ + NADH ⇌ 1-Butanol + NAD+  (cytosol)
   Genes: k141_23_59

3. Butanol synthase (NADPH), EC 1.1.1.-, 1.1.1.1, 1.1.1.188, 1.1.1.2, 1.1.1.21
   Butanal + H+ + NADPH → 1-Butanol + NADP+  (cytosol)
   Genes: k141_23_152 or k141_23_59

4. 3-HYDROXYBUTYRATE-DEHYDROGENASE-RXN, EC 1.1.1.30
   (R)-3-Hydroxybutanoate + NAD+ ⇌ Acetoacetate + H+ + NADH  (cytosol)
   Genes: k141_14_5

5. BNOCA
   Butanoyl-CoA + H+ + NADPH → Butanal + CoA + NADP+  (cytosol)
   Genes: k141_23_59

6. Butyryl-coA reductase (NADH), EC 1.2.1.10, 1.2.1.57, 1.2.1.87
   Butanoyl-CoA + H+ + NADH → Butanal + CoA + NAD+  (cytosol)
   Genes: k141_23_59

7. R R  butanediol dehydrogenase, EC 1.1.1.4
   R R 2 3 Butanediol + NAD+ ⇌ R Acetoin + H+ + NADH  (cytosol)
   Genes: k141_23_55

8. Butyrate kinase, EC 2.7.2.7
   ATP + Butyrate (n-C4:0) ⇌ ADP + Butanoyl phosphate  (cytosol)

9. Phosphate butyryltransferase, EC 2.3.1.19
   Butanoyl-CoA + Phosphate ⇌ Butanoyl phosphate + CoA  (cytosol)
   Genes: k141_36_185

10. 3-Hydroxybutanoyl-CoA:NADP+ oxidoreductase, EC 1.1.1.157, 1.1.1.35
   Acetoacetyl-CoA + H+ + NADPH ⇌ (S)-3-Hydroxybutanoyl-CoA + NADP+  (cytosol)
   Genes: k141_35_91

11. HCO3 equilibration reaction, EC 4.2.1.1
   CO2 + H2O ⇌ H+ + Bicarbonate  (cytosol)
   Genes: k141_20_8 (can also be spontaneous)

12. HMGL_2
   Hydroxymethylglutaryl CoA → Acetoacetate + Acetyl-CoA  (cytosol)
   Genes: k141_35_91

13. AAAN
   Acetaldehyde + Acetyl-CoA + H+ + NADH ⇌ S-acetoin + CoA + NAD+  (cytosol)
   Genes: k141_36_83

Genes: k141_36_83, k141_23_59, k141_14_5, k141_23_55, k141_23_152, k141_35_91, k141_20_8, k141_36_185

Subsystem: Butanoate metabolism